One subsystem of GintestinalisAssemblageADH (maureencarey/paradigm), a genome-scale metabolic model of an organism or community that the file does not name: 3 reactions and 1 gene.
The model file names no subsystems; reactions are grouped by the subsystem or pathway that their identifiers have in BiGG, VMH, KEGG or MetaCyc, so a group may be only a fragment of its pathway.

- Alpha-D-glucose 6 phosphate → 1D-myo-Inositol 3-phosphate in the cytoplasm. Myo-inositol-3-phosphate synthase (g6p-A), encoded by DHA2_17579-t26_1-p1. MetaNetX MNXR101576.
- D-Glucose 6-phosphate → 1D-myo-Inositol 1-phosphate in the cytoplasm. Myo Inositol 1 phosphate synthase (EC 5.5.1.4), encoded by DHA2_17579-t26_1-p1. MetaNetX MNXR101571.
- Beta D glucose 6 phosphate → 1D-myo-Inositol 3-phosphate in the cytoplasm. Myo-inositol-3-phosphate synthase (g6p-B) (EC 5.5.1.4), encoded by DHA2_17579-t26_1-p1. MetaNetX MNXR101577.

Subsystem: Inositol phosphate metabolism